Transport, Outer Membrane in an organism or community that the file does not name
Subsystem of 796 (emmaatlls/git_repository_emma), a genome-scale metabolic model of an organism or community that the file does not name. It holds 110 reactions and 25 genes.
The model file names no subsystems; reactions are grouped by the subsystem or pathway that their identifiers have in BiGG, VMH, KEGG or MetaCyc, so a group may be only a fragment of its pathway.

1. 3-methylbutanoic acid transport via diffusion (extracellular to periplasm)
   3-Methylbutanoic acid [extracellular space] <=> 3-Methylbutanoic acid [periplasm]
   Genes: CPMLCC_02425

2. 4-hydroxybenzaldehyde transport via diffusion (extracellular to periplasm)
   4-Hydroxybenzaldehyde [extracellular space] <=> 4-Hydroxybenzaldehyde [periplasm]
   Genes: CPMLCC_02425

3. 4-Hydroxybenzoate transport (extracellular)
   4-Hydroxybenzoate [extracellular space] <=> 4-Hydroxybenzoate [periplasm]
   Genes: CPMLCC_02425

4. 6 acetylthiohexanoic acid transport via diffusion  extracellular to periplasm
   6 acetylthiohexanoic acid [extracellular space] => 6 acetylthiohexanoic acid [periplasm]
   Genes: CPMLCC_00250

5. Arsenate transporter (extracellular to periplasm)
   Arsenate [extracellular space] <=> Arsenate [periplasm]
   Genes: CPMLCC_02425

6. Benzoate transport via diffusion (extracellular to periplasm)
   Benzoate [extracellular space] <=> Benzoate [periplasm]
   Genes: CPMLCC_02425

7. Chloramphenicol transport via TolC system
   Chloramphenicol [periplasm] + H+ [periplasm] => Chloramphenicol [extracellular space] + H+ [cytosol]
   Genes: (CPMLCC_04359 and CPMLCC_04360) or (CPMLCC_00653 and CPMLCC_04360 and CPMLCC_04361) or (CPMLCC_02088 and CPMLCC_03517 and CPMLCC_03518)

8. Co transport via diffusion (extracellular to periplasm)
   Carbon monoxide [extracellular space] <=> Carbon monoxide [periplasm]
   Genes: none (spontaneous)

9. Cupper transport via ton system  extracellular
   Copper [extracellular space] + H+ [periplasm] => Copper [periplasm] + H+ [cytosol]
   Genes: CPMLCC_02117 and CPMLCC_02118

10. Fatty acid (dodecanoate) transport via facilitated irreversible diffusion (extracellular to periplasm)
   Dodecanoate (n-C12:0) [extracellular space] => Dodecanoate (n-C12:0) [periplasm]
   Genes: CPMLCC_00250

11. Doxorubicin transport via TolC system
   Doxorubicin [periplasm] + H+ [periplasm] => Doxorubicin [extracellular space] + H+ [cytosol]
   Genes: CPMLCC_00653 and CPMLCC_04360 and CPMLCC_04361

12. Ferric-dicitrate transport via ton system (extracellular)
   Fe(III)dicitrate [extracellular space] + H+ [periplasm] => Fe(III)dicitrate [periplasm] + H+ [cytosol]
   Genes: (CPMLCC_00481 and CPMLCC_02117 and CPMLCC_02118) or (CPMLCC_00839 and CPMLCC_02117 and CPMLCC_02118) or (CPMLCC_01215 and CPMLCC_02674 and CPMLCC_02675) or (CPMLCC_01712 and CPMLCC_02117 and CPMLCC_02118)

13. Fe-enterobactin transport via ton system (extracellular)
   Fe-enterobactin [extracellular space] + H+ [periplasm] => Fe-enterobactin [periplasm] + H+ [cytosol]
   Genes: (CPMLCC_02117 and CPMLCC_02118) or (CPMLCC_02674 and CPMLCC_02675) or (CPMLCC_01413 and CPMLCC_02117 and CPMLCC_02118) or (CPMLCC_02077 and CPMLCC_02117 and CPMLCC_02118) or (CPMLCC_02117 and CPMLCC_02118 and CPMLCC_04807)

14. Fusidic acid transport via TolC system
   Fusidic acid [periplasm] + H+ [periplasm] => Fusidic acid [extracellular space] + H+ [cytosol]
   Genes: CPMLCC_00653 and CPMLCC_04360 and CPMLCC_04361

15. Guanine transport via diffusion (extracellular to periplasm)
   Guanine [extracellular space] <=> Guanine [periplasm]
   Genes: CPMLCC_02425

16. Hexadecanoate transport via facilitated irreversible diffusion (extracellular to periplasm)
   Hexadecanoate (n-C16:0) [extracellular space] => Hexadecanoate (n-C16:0) [periplasm]
   Genes: CPMLCC_00250

17. Hexadecenoate transport via facilitated irreversible diffusion (extracellular to periplasm)
   Hexadecenoate (n-C16:1) [extracellular space] => Hexadecenoate (n-C16:1) [periplasm]
   Genes: CPMLCC_00250

18. L-cysteate transport via ABC system  (extracellular to periplasm)
   L-Cysteate [extracellular space] <=> L-Cysteate [periplasm]
   Genes: CPMLCC_02425

19. Linoleic acid  n C182  transport periplasm
   Linoleic acid (all cis C18:2) n-6 [extracellular space] => Linoleic acid (all cis C18:2) n-6 [periplasm]
   Genes: CPMLCC_00250

20. Nonanoate transport via diffusion  extracellular to periplasm
   Nonanoate [extracellular space] => Nonanoate [periplasm]
   Genes: CPMLCC_00250

21. Octadecanoate transport via facilitated irreversible diffusion (extracellular to periplasm)
   Octadecanoate (n-C18:0) [extracellular space] => Octadecanoate (n-C18:0) [periplasm]
   Genes: CPMLCC_00250

22. Octadecenoate (n-C18:1) transport via facilitated irreversible diffusion (extracellular to periplasm)
   Octadecenoate (n-C18:1) [extracellular space] => Octadecenoate (n-C18:1) [periplasm]
   Genes: CPMLCC_00250

23. Oxalate:Formate antiporter (extracellular to periplasm)
   Oxalate [extracellular space] <=> Oxalate [periplasm]
   Genes: CPMLCC_02425

24. 1  Phenyldecanoic acid transport via diffusion  extracellular to periplasm
   10 Phenyldecanoic acid [extracellular space] => 10 Phenyldecanoic acid [periplasm]
   Genes: CPMLCC_00250

25. 7 Phenylheptanoic acid transport via diffusion  extracellular to periplasm
   7 Phenylheptanoic acid [extracellular space] => 7 Phenylheptanoic acid [periplasm]
   Genes: CPMLCC_00250

26. 6 Phenylhexanoic transport via diffusion  extracellular to periplasm
   6 Phenylhexanoic acid [extracellular space] => 6 Phenylhexanoic acid [periplasm]
   Genes: CPMLCC_00250

27. Heme ton dependend transport system  extracellular to periplasm
   H+ [periplasm] + Protoheme [extracellular space] => H+ [cytosol] + Protoheme [periplasm]
   Genes: CPMLCC_01898 and CPMLCC_02117 and CPMLCC_02118

28. 9 Phenylnonanoic acid transport via diffusion  extracellular to periplasm
   9 Phenylnonanoic acid [extracellular space] => 9 Phenylnonanoic acid [periplasm]
   Genes: CPMLCC_00250

29. 8 Phenyloctanoic acid transport via diffusion  extracellular to periplasm
   8 Phenyloctanoic acid [extracellular space] => 8 Phenyloctanoic acid [periplasm]
   Genes: CPMLCC_00250

30. Diphosphate transporter  periplasm
   Diphosphate [extracellular space] <=> Diphosphate [periplasm]
   Genes: CPMLCC_03074

31. 6E  Octadec 6 enoic acid transport via facilitated irreversible diffusion  extracellular to periplasm
   Petroselaidic acid [extracellular space] => Petroselaidic acid [periplasm]
   Genes: CPMLCC_00250

32. Salmochelin S4 Fe III transport via ton system extracellular
   H+ [periplasm] + Salmochelin-S4-Fe-III [extracellular space] => H+ [cytosol] + Salmochelin-S4-Fe-III [periplasm]
   Genes: (CPMLCC_02117 and CPMLCC_02118) or (CPMLCC_00100 and CPMLCC_02117 and CPMLCC_02118) or (CPMLCC_01413 and CPMLCC_02117 and CPMLCC_02118) or (CPMLCC_02114 and CPMLCC_02117 and CPMLCC_02118) or (CPMLCC_02117 and CPMLCC_02118 and CPMLCC_02814) or (CPMLCC_02117 and CPMLCC_02118 and CPMLCC_04807)

33. Siroheme ton dependend transport system  extracellular to periplasm
   H+ [periplasm] + Siroheme [extracellular space] => H+ [cytosol] + Siroheme [periplasm]
   Genes: CPMLCC_01898 and CPMLCC_02117 and CPMLCC_02118

34. Toluene  outer membrane porin transport
   Toluene [extracellular space] <=> Toluene [periplasm]
   Genes: CPMLCC_02425

35. Tetradecanoate transport via facilitated irreversible diffusion (extracellular to periplasm)
   Tetradecanoate (n-C14:0) [extracellular space] => Tetradecanoate (n-C14:0) [periplasm]
   Genes: CPMLCC_00250

36. Tetradecenoate transport via facilitated irreversible diffusion (extracellular to periplasm)
   Tetradecenoate (n-C14:1) [extracellular space] => Tetradecenoate (n-C14:1) [periplasm]
   Genes: CPMLCC_00250

37. Tetracycline transport via TolC system
   H+ [periplasm] + Tetracycline [periplasm] => H+ [cytosol] + Tetracycline [extracellular space]
   Genes: (CPMLCC_04359 and CPMLCC_04360) or (CPMLCC_00653 and CPMLCC_04360 and CPMLCC_04361) or (CPMLCC_02088 and CPMLCC_03517 and CPMLCC_03518)

38. Vacenic acid  transport via  extracellular to periplasm
   Vaccenic acid [extracellular space] => Vaccenic acid [periplasm]
   Genes: CPMLCC_00250

39. Novobiocin transport via diffusion (extracellular to periplasm)
   Novobiocin [extracellular space] <=> Novobiocin [periplasm]
   Genes: none (spontaneous)

40. Novobiocin transport via TolC system
   H+ [periplasm] + Novobiocin [periplasm] => H+ [cytosol] + Novobiocin [extracellular space]
   Genes: CPMLCC_00653 and CPMLCC_04360 and CPMLCC_04361

Boundary reactions, extracellular space, leaves the system: 1,4-alpha-D-glucan; Maltose; 2 4 6 Trinitrotoluene.

Boundary reactions, extracellular space, both ways: 2,5-diketo-D-gluconate; 3,4-Dihydroxy-trans-cinnamate; 4 Oxopentanoate; 6-Hydroxynicotinate; Adenosine; Silver; (2R,4S)-2-methyl-2,3,3,4-tetrahydroxytetrahydrofuran; L alaninylhistidine; L alaninylleucine; L alaninylthreonine; L alaninyltryptophan; Ampicillin; Beta alanylL alanine; Beta alanyl beta alanine; Beta alanylL glycine; Beta alanylL leucine; Beta Alaninamide; R R 2 3 Butanediol; L-Carnosine; Catechol; Trans-Cinnamate; Deoxyadenosine; Deoxycytidine; Dimethyl sulfone; Deoxyuridine; Ferulate; Glutarate; L glycinylglutamine; L glycinylglutamate; Glycylglycine; L Glycinylmethionine; Glycylphenylalanine; L glycinylserine; Bicarbonate; L histidinylglycine; L histidinylhistidine; Leucylleucine; 1-O-methyl-Beta-D-glucuronate; M-Xylene; Phenylethyl alcohol; P-methyltoluene; Trans 4 Hydroxycinnamate; Uridine.

Boundary reactions, periplasm, both ways: 3 Hydroxy 4 acetylthiobutanoic acid; Indole 3 acetate; 3 hydroxydecanoic acid; 3 Hydroxy 4Z decenic acid; 3 Hydroxydodecanoic acid; 3 Hydroxydodecanoic 6 en acid; 3 Hydroxydodecanoic 5 en acid; 3 Hydroxytetradecanoic acid; 3 hydroxy 5Z tetradecenic acid; 3 hydroxy cis myristol 7 en; 3 hydroxy 5Z 8Z tetradecedienic acid; 3 Hydroxyhexadecanoic acid; 3 hydroxyhexanoic acid; 3 hydroxyheptanoic acid; 3 hydroxyoctanoic acid; 3 hydroxynonanoic acid; 3 Hydroxy 10 phenyldecanoic acid; 3 Hydroxyphenylbutanoic acid; 3 Hydroxy 5 phenylpentanoic acic; 3 Hydroxy 6 phenylhexanoic acid; 3 Hydroxy 7 phenylheptanoic acid; 3 Hydroxy 8 phenyloctanoic acid; 3 Hydroxy 9 phenylnonanoic acid; 3 Hydroxy 6acetylthiohexanoic acid.